Cardiolipin Biosynthesis CL(a-13:0/i-12:0/a-15:0/i-17:0)[rac] (SMP0375270)

Organism: Homo sapiens
Category: Metabolite Pathway / Metabolic

Summary:
Cardiolipin (CL) is an important component of the inner mitochondrial membrane where it constitutes about 20% of the total lipid composition. It is essential for the optimal function of numerous enzymes that are involved in mitochondrial energy metabolism (Wikipedia). Cardiolipin biosynthesis occurs mainly in the mitochondria, but there also exists an alternative synthesis route for CDP-diacylglycerol that takes place in the endoplasmic reticulum. This second route may supplement this pathway. All membrane-localized enzymes are coloured dark green in the image. First, dihydroxyacetone phosphate (or glycerone phosphate) from glycolysis is used by the cytosolic enzyme glycerol-3-phosphate dehydrogenase [NAD(+)] to synthesize sn-glycerol 3-phosphate. Second, the mitochondrial outer membrane enzyme glycerol-3-phosphate acyltransferase esterifies an acyl-group to the sn-1 position of sn-glycerol 3-phosphate to form 1-acyl-sn-glycerol 3-phosphate (lysophosphatidic acid or LPA). Third, the enzyme 1-acyl-sn-glycerol-3-phosphate acyltransferase converts LPA into phosphatidic acid (PA or 1,2-diacyl-sn-glycerol 3-phosphate) by esterifying an acyl-group to the sn-2 position of the glycerol backbone. PA is then transferred to the inner mitochondrial membrane to continue cardiolipin synthesis. Fourth, magnesium-dependent phosphatidate cytidylyltransferase catalyzes the conversion of PA into CDP-diacylglycerol. Fifth, CDP-diacylglycerol--glycerol-3-phosphate 3-phosphatidyltransferase synthesizes phosphatidylglycerophosphate (PGP). Sixth, phosphatidylglycerophosphatase and protein-tyrosine phosphatase dephosphorylates PGP to form phosphatidylglycerol (PG). Last, cardiolipin synthase catalyzes the synthesis of cardiolipin by transferring a phosphatidyl group from a second CDP-diacylglycerol to PG. It requires a divalent metal cation cofactor.

Proteins:
Glycerol-3-phosphate dehydrogenase [NAD(+)], cytoplasmic (GPD1, P21695); 1-Acyl-sn-glycerol-3-phosphate acyltransferase epsilon (AGPAT5, Q9NUQ2); Phosphatidate cytidylyltransferase 2 (CDS2, O95674); CDP-diacylglycerol--glycerol-3-phosphate 3-phosphatidyltransferase, mitochondrial (PGS1, Q32NB8); Phosphatidylglycerophosphatase and protein-tyrosine phosphatase 1 (PTPMT1, Q8WUK0); Cardiolipin synthase (CRLS1, Q9UJA2); Glycerol-3-phosphate acyltransferase

Genes in the diagram:
GPAM

Metabolites:
Anteisotridecanoyl-CoA; CDP-DG(a-13:0/i-12:0); CDP-DG(a-15:0/i-17:0); Coenzyme A; Cytidine monophosphate; Cytidine triphosphate; Dihydroxyacetone phosphate; Glycerol 3-phosphate; Hydrogen Ion; Isododecanoyl-CoA; LysoPA(a-13:0/0:0); NAD; NADH; PA(a-13:0/i-12:0); PG(16:0/16:0); PGP(a-13:0/i-12:0); Phosphate; Pyrophosphate; Water

Reactions among these elements:
1. Dihydroxyacetone phosphate + NADH => Glycerol 3-phosphate + NAD; enzyme: Glycerol-3-phosphate dehydrogenase [NAD(+)], cytoplasmic (GPD1)
2. Anteisotridecanoyl-CoA + Glycerol 3-phosphate => Coenzyme A + LysoPA(a-13:0/0:0); enzyme: Glycerol-3-phosphate acyltransferase (GPAM)
3. LysoPA(a-13:0/0:0) + Isododecanoyl-CoA => PA(a-13:0/i-12:0) + Coenzyme A; enzyme: 1-Acyl-sn-glycerol-3-phosphate acyltransferase epsilon (AGPAT5)
4. Cytidine triphosphate + PA(a-13:0/i-12:0) => Pyrophosphate + CDP-DG(a-13:0/i-12:0); enzyme: Phosphatidate cytidylyltransferase 2 (CDS2)
5. CDP-DG(a-13:0/i-12:0) + Glycerol 3-phosphate => PGP(a-13:0/i-12:0) + Cytidine monophosphate; enzyme: CDP-diacylglycerol--glycerol-3-phosphate 3-phosphatidyltransferase, mitochondrial (PGS1)

References:
PMID 16678169, PMID 21173190, PMID 22409430, PMID 16460752, PMID 24549054, PMID 7772607, PMID 14702039, PMID 17974005